One subsystem of bin53.mdl (vicru93/Community-scale-metabolic-modelling-in-AD), a genome-scale metabolic model of an organism or community that the file does not name: 13 reactions and 17 genes.
The model file names no subsystems; reactions are grouped by the subsystem or pathway that their identifiers have in BiGG, VMH, KEGG or MetaCyc, so a group may be only a fragment of its pathway.

1. LL-2,6-Diaminoheptanedioate 2-epimerase, EC 5.1.1.7
   LL-2,6-Diaminopimelate ⇌ meso-2,6-Diaminopimelate  (cytosol)
   Genes: bin53.fa_assembly.RAST.CDS.786_mRNA and bin53.fa_assembly.RAST.CDS.786
   Rhea 15396; KEGG R02735; MetaNetX MNXR97143

2. UDP-N-acetylmuramoyl-L-alanyl-D-glutamate:(L)-meso-2,6-diaminoheptanedioate gamma-ligase (ADP-forming), EC 6.3.2.13
   ATP + meso-2,6-Diaminopimelate + UDP-N-acetylmuramoyl-L-alanyl-D-glutamate → ADP + Phosphate + H+ + UDP-N-acetylmuramoyl-L-alanyl-D-gamma-glutamyl-meso-2-6-diaminopimelate  (cytosol)
   Genes: bin53.fa_assembly.RAST.CDS.67_mRNA and bin53.fa_assembly.RAST.CDS.67
   Rhea 23677, 23679; KEGG R02788; MetaNetX MNXR138890, MNXR107722

3. UDP-N-acetylmuramoyl-L-alanyl-D-glutamyl-meso-2,6-diaminoheptanedioate:D-alanyl-D-alanine ligase(ADP-forming), EC 6.3.2.10, 6.3.2.15
   ATP + Ala-Ala + UDP-N-acetylmuramoyl-L-alanyl-D-gamma-glutamyl-meso-2-6-diaminopimelate → ADP + Phosphate + H+ + UDP-N-acetylmuramoyl-L-alanyl-D-glutamyl-6-carboxy-L-lysyl-D-alanyl- D-alanine  (cytosol)
   Genes: bin53.fa_assembly.RAST.CDS.128_mRNA and bin53.fa_assembly.RAST.CDS.128 and bin53.fa_assembly.RAST.CDS.1328
   Rhea 28375, 28377; KEGG R04617; MetaNetX MNXR139294

4. meso-2,6-diaminoheptanedioate:NADP+ oxidoreductase (deaminating), EC 1.4.1.16
   H2O + NADP + meso-2,6-Diaminopimelate ⇌ NADPH + NH3 + H+ + L-2-Amino-6-oxopimelate  (cytosol)
   Genes: bin53.fa_assembly.RAST.CDS.2325_mRNA and bin53.fa_assembly.RAST.CDS.2325
   Rhea 13564; KEGG R02755; MetaNetX MNXR107706

5. rxn03012, EC 3.5.99.-
   L-2-Amino-6-oxopimelate → H2O + H+ + tetrahydrodipicolinate  (cytosol)
   Rhea 24800, 24798; KEGG R04336; MetaNetX MNXR139271, MNXR108820

6. 2,3,4,5-Tetrahydrodipicolinate:NADP+ oxidoreductase, EC 1.3.1.26
   NADP + tetrahydrodipicolinate ⇌ NADPH + H+ + Dihydrodipicolinate  (cytosol)
   Genes: bin53.fa_assembly.RAST.CDS.1243 and bin53.fa_assembly.RAST.CDS.1243_mRNA
   Rhea 35334; KEGG R04199; MetaNetX MNXR139260, MNXR142020

7. 2,3,4,5-tetrahydrodipicolinate:NADP+ 4-oxidoreductase
   H2O + NADP + tetrahydrodipicolinate ⇌ NADPH + H+ + (2S,4S)-4-Hydroxy-2,3,4,5-tetrahydrodipicolinate  (cytosol)
   Genes: bin53.fa_assembly.RAST.CDS.1243 and bin53.fa_assembly.RAST.CDS.1243_mRNA
   KEGG R04199

8. 2,3,4,5-tetrahydrodipicolinate:NAD+ 4-oxidoreductase, EC 1.17.1.8
   H2O + NAD + tetrahydrodipicolinate ⇌ NADH + H+ + (2S,4S)-4-Hydroxy-2,3,4,5-tetrahydrodipicolinate  (cytosol)
   Genes: bin53.fa_assembly.RAST.CDS.1243 and bin53.fa_assembly.RAST.CDS.1243_mRNA
   KEGG R04198

9. Acetyl-CoA:L-2,3,4,5-tetrahydrodipicolinate N2-acetyltransferase, EC 2.3.1.89
   H2O + Acetyl-CoA + tetrahydrodipicolinate → CoA + L-2-Acetamido-6-oxopimelate  (cytosol)
   Rhea 13088, 13086; KEGG R04364; MetaNetX MNXR95864, MNXR138054

10. Acetyl-L,L-diaminopimelate aminotransferase, EC 2.6.1.-
   L-2-Acetamido-6-oxopimelate + L-Glutamate → N-acetyl-LL-2,6-diaminopimelate + 2-Oxoglutarate  (cytosol)
   Rhea 25317, 25318; KEGG R04467; MetaNetX MNXR95434

11. LL-2,6-diaminoheptanedioate:2-oxoglutarate aminotransferase, EC 2.6.1.83
   2-Oxoglutarate + LL-2,6-Diaminopimelate → H2O + L-Glutamate + H+ + tetrahydrodipicolinate  (cytosol)
   Genes: bin53.fa_assembly.RAST.CDS.2389 and bin53.fa_assembly.RAST.CDS.2389_mRNA
   Rhea 23991; KEGG R07613; MetaNetX MNXR97144, MNXR138205

12. N6-Acetyl-LL-2,6-diaminoheptanedioate amidohydrolase, EC 3.5.1.47
   H2O + N-acetyl-LL-2,6-diaminopimelate → Acetate + LL-2,6-Diaminopimelate  (cytosol)
   Rhea 20406, 20408; KEGG R02733; MetaNetX MNXR97140

13. meso-2,6-diaminoheptanedioate carboxy-lyase (L-lysine-forming), EC 4.1.1.20
   H+ + meso-2,6-Diaminopimelate → CO2 + L-Lysine  (cytosol)
   Genes: bin53.fa_assembly.RAST.CDS.490_mRNA and bin53.fa_assembly.RAST.CDS.780 and bin53.fa_assembly.RAST.CDS.780_mRNA and bin53.fa_assembly.RAST.CDS.490
   Rhea 15102, 15104; KEGG R00451; MetaNetX MNXR97141

Subsystem: Lysine biosynthesis